Glyoxylate and dicarboxylate metabolism in Listeria monocytogenes serotype 4b str. 02-1289
Subsystem of 1196172.3 (emmamglass/PATHGENN), a genome-scale metabolic model of Listeria monocytogenes serotype 4b str. 02-1289. It holds 6 reactions and 15 genes.
The model file names no subsystems; reactions are grouped by the subsystem or pathway that their identifiers have in BiGG, VMH, KEGG or MetaCyc, so a group may be only a fragment of its pathway.
The model names genes by KEGG entries, such as lmc:Lm4b_02761. These are probably homologs, not this organism's own genes.

1. CAT (rxn31381_c), EC 1.11.1.21, 1.11.1.6
   2 H2O2 → O2 + 2 H2O  (cytosol)
   Genes: lmc:Lm4b_02761 or rsa:RSal33209_0845

2. Phosphoglycolate Phosphatase, Glyoxysomal (rxn35247_c), EC 3.1.3.18
   2-Phosphoglycolate + H2O → Phosphate + Glycolate  (cytosol)
   Genes: lwi:UE46_00685 or lsi:HN6_01249

3. Glycolate dehydrogenase (NAD) (rxn34300_c), EC 1.1.1.26, 1.1.1.29, 1.1.99.14
   Glycolate + NAD ⇌ Glyoxalate + NADH + H+  (cytosol)
   Genes: lmf:LMOf2365_0095 or kge:TQ33_0084

4. Aminomethyltransferase (rxn19763_c), EC 1.4.4.2, 1.8.1.4, 2.1.2.10
   NAD + Glycine + Tetrahydrofolate ⇌ NADH + CO2 + NH3 + 5-10-Methylenetetrahydrofolate  (cytosol)
   Genes: lmf:LMOf2365_1365 or lmoe:BN418_1273 or lmog:BN389_13740 or lmf:LMOf2365_1388 or lmf:LMOf2365_1366 or lmf:LMOf2365_2396

5. Hydroxypyruvate Aldose-Ketose-Isomerase (rxn01015_c), EC 5.3.1.22
   Hydroxypyruvate ⇌ Tartronate semialdehyde  (cytosol)
   Genes: cohn:KCTCHS21_10200

6. Nad+ Oxidoreductase (rxn33328_c), EC 1.17.1.9, 1.2.1.2
   NAD + Formate → NADH + CO2  (cytosol)
   Genes: lmf:LMOf2365_2558 or mff:MFFC18_30690